One subsystem of Generated from BioCyc Pathway/Genome Database (SystemsBioinformatics/pub-data), a genome-scale metabolic model of Lactiplantibacillus plantarum WCFS1: 4 reactions and 1 gene.

1. Protocatechuate:oxygen 3,4-oxidoreductase (decyclizing), EC 1.13.11.3
   oxygen + protocatechuate -> 3-carboxy-cis,cis-muconate + 2 H+  (CCO-CYTOSOL)
   Note: BIOCYC: PROTOCATECHUATE-34-DIOXYGENASE-RXN

2. 5.5.1.2-RXN
   3-carboxy-cis,cis-muconate + H+ -> (2-carboxy-2,5-dihydro-5-oxofuran-2-yl)-acetate  (CCO-CYTOSOL)
   Note: BIOCYC: 5.5.1.2-RXN

3. 4-CARBOXYMUCONOLACTONE-DECARBOXYLASE-RXN, EC 4.1.1.44
   (2-carboxy-2,5-dihydro-5-oxofuran-2-yl)-acetate + H+ -> CO2 + (4,5-dihydro-5-oxofuran-2-yl)-acetate  (CCO-CYTOSOL)
   Genes: lp_2852
   Note: BIOCYC: 4-CARBOXYMUCONOLACTONE-DECARBOXYLASE-RXN

4. 3-OXOADIPATE-ENOL-LACTONASE-RXN, EC 3.1.1.24
   (4,5-dihydro-5-oxofuran-2-yl)-acetate + H2O -> 3-oxoadipate + H+  (CCO-CYTOSOL)
   Note: BIOCYC: 3-OXOADIPATE-ENOL-LACTONASE-RXN

Subsystem: protocatechuate degradation II (ortho-cleavage pathway)